Gut microbiome atlas model msp_0082c: Ether lipid metabolism
Organism: Providencia rettgeri 2 (metagenomic species pangenome msp_0082c)
5 reactions.
The model file names no subsystems; reactions are grouped by the subsystem or pathway that their identifiers have in BiGG, VMH, KEGG or MetaCyc, so a group may be only a fragment of its pathway.

1. 1-Alkyl-2-acetyl-sn-glycero-3-phosphocholine acetohydrolase, EC 3.1.1.47
   H2O + 2-Acetyl-1-alkyl-sn-glycero-3-phosphocholine -> Acetate + H+ + 1-Alkyl-sn-glycero-3-phosphocholine  (cytosol)

2. rxn06663, EC 1.1.1.101
   NADPH + H+ + O-Alkylglycerone phosphate -> NADP + 1-Alkyl-sn-glycero-3-phosphate  (cytosol)

3. Acetyl-CoA:1-alkyl-sn-glycero-3-phosphate 2-O-acetyltransferase, EC 2.3.1.51
   Acyl-CoA + 1-Alkyl-sn-glycero-3-phosphate -> CoA + 2-Acyl-1-alkyl-sn-glycero-3-phosphate  (cytosol)

4. Plasmenylethanolamine ethanolamine phosphohydrolase, EC 3.1.4.3
   H2O + H+ + Plasmenylethanolamine -> Phosphoethanolamine + 1-Alkenyl-2-acylglycerol  (cytosol)

5. rxn07262, EC 3.1.4.4
   H2O + H+ + Plasmenylethanolamine -> Aminoethanol + 2-Acyl-1-(1-alkenyl)-sn-glycero-3-phosphate  (cytosol)